KBase model GCF_000014865.1: Transport
Organism: Magnetococcus marinus MC-1
41 reactions and 22 genes.
The model file names no subsystems; reactions are grouped by the subsystem or pathway that their identifiers have in BiGG, VMH, KEGG or MetaCyc, so a group may be only a fragment of its pathway.

reaction | equation | compartment | EC | gene rule | PMID
rxn05561_c0: Transport of dicarboxylates, extracellular | H+ [extracellular space] + Fumarate [extracellular space] <=> H+ [cytosol] + Fumarate [cytosol] | several | 2.A.56.-.- | MMC1_RS18835 and MMC1_RS10960 | -
rxn05654_c0: Transport of succinate, extracellular | Succinate [extracellular space] + H+ [extracellular space] <=> Succinate [cytosol] + H+ [cytosol] | several | 2.A.56.-.- | MMC1_RS18835 and MMC1_RS10960 | -
rxn10344_c0: Lead (Pb+2) ABC transporter | H2O [cytosol] + ATP [cytosol] + Pb [cytosol] => ADP [cytosol] + Phosphate [cytosol] + H+ [cytosol] + Pb [extracellular space] | several | - | MMC1_RS05145 | -
rxn05542_c0: oligopeptide-transporting ATPase | H2O [cytosol] + ATP [cytosol] + L-alanylglycine [extracellular space] => ADP [cytosol] + Phosphate [cytosol] + H+ [cytosol] + L-alanylglycine [cytosol] | several | 3.6.3.23, 3.A.1.5.- | MMC1_RS07480 | -
rxn05545_c0: Dipeptide transport via ABC system (ala-thr) | H2O [cytosol] + ATP [cytosol] + ala-L-Thr-L [extracellular space] => ADP [cytosol] + Phosphate [cytosol] + H+ [cytosol] + ala-L-Thr-L [cytosol] | several | 3.A.1.5.- | MMC1_RS07480 | -
rxn11268_c0: phosphate ABC transporter permease protein | PPi [cytosol] + H+ [cytosol] => PPi [extracellular space] + H+ [extracellular space] | several | - | MMC1_RS01190 | -
rxn05541_c0: Dipeptide transport via ABC system (ala-glu) | H2O [cytosol] + ATP [cytosol] + ala-L-glu-L [extracellular space] => ADP [cytosol] + Phosphate [cytosol] + H+ [cytosol] + ala-L-glu-L [cytosol] | several | 3.A.1.5.- | MMC1_RS07480 | -
rxn05539_c0: oligopeptide-transporting ATPase | H2O [cytosol] + ATP [cytosol] + Cys-Gly [extracellular space] => ADP [cytosol] + Phosphate [cytosol] + H+ [cytosol] + Cys-Gly [cytosol] | several | 3.6.3.23, 3.A.1.5.- | MMC1_RS07480 | -
rxn05466_c0: Ammonia transport via diffusion | NH3 [extracellular space] <=> NH3 [cytosol] | several | - | MMC1_RS05095 and MMC1_RS00915 and MMC1_RS09985 | -
rxn05535_c0: oligopeptide-transporting ATPase | H2O [cytosol] + ATP [cytosol] + Gly-Met [extracellular space] => ADP [cytosol] + Phosphate [cytosol] + H+ [cytosol] + Gly-Met [cytosol] | several | 3.6.3.23, 3.A.1.5.- | MMC1_RS07480 | -
rxn10113_c0: cytochrome oxidase bo3 (ubiquinol-8: 2.5 protons) | 0.5 O2 [cytosol] + 2.5 H+ [cytosol] + Ubiquinol-8 [cytosol] => H2O [cytosol] + 2.5 H+ [extracellular space] + Ubiquinone-8 [cytosol] | several | - | MMC1_RS02225 or (MMC1_RS01870 and MMC1_RS01865) | -
rxn05533_c0: oligopeptide-transporting ATPase | H2O [cytosol] + ATP [cytosol] + ala-L-asp-L [extracellular space] => ADP [cytosol] + Phosphate [cytosol] + H+ [cytosol] + ala-L-asp-L [cytosol] | several | 3.6.3.23, 3.A.1.5.- | MMC1_RS07480 | -
rxn12850_c0: Gly-Phe ABC transporters | H2O [cytosol] + ATP [cytosol] + Gly-Phe [extracellular space] => ADP [cytosol] + Phosphate [cytosol] + H+ [cytosol] + Gly-Phe [cytosol] | several | 3.A.1.5.- | MMC1_RS07480 | -
rxn12848_c0: Gly-Cys ABC transporters | H2O [cytosol] + ATP [cytosol] + Gly-Cys [extracellular space] => ADP [cytosol] + Phosphate [cytosol] + H+ [cytosol] + Gly-Cys [cytosol] | several | 3.A.1.5.- | MMC1_RS07480 | -
rxn05547_c0: oligopeptide-transporting ATPase | H2O [cytosol] + ATP [cytosol] + Gly-Gln [extracellular space] => ADP [cytosol] + Phosphate [cytosol] + H+ [cytosol] + Gly-Gln [cytosol] | several | 3.6.3.23, 3.A.1.5.- | MMC1_RS07480 | -
rxn05549_c0: monosaccharide-transporting ATPase | H2O [cytosol] + ATP [cytosol] + Thyminose [extracellular space] => ADP [cytosol] + Phosphate [cytosol] + H+ [cytosol] + Thyminose [cytosol] | several | 3.6.3.17 | MMC1_RS12200 | -
rxn05312_c0: Inorganic phosphate transporter | Phosphate [cytosol] + H+ [cytosol] => Phosphate [extracellular space] + H+ [extracellular space] | several | 2.A.20.-.- | MMC1_RS01190 | -
rxn05315_c0: ZN2t4 | Zn2+ [cytosol] + H+ [extracellular space] + K+ [extracellular space] <=> Zn2+ [extracellular space] + H+ [cytosol] + K+ [cytosol] | several | - | MMC1_RS17400 | -
rxn12851_c0: Gly-Try ABC transporters | H2O [cytosol] + ATP [cytosol] + Gly-Tyr [extracellular space] => ADP [cytosol] + Phosphate [cytosol] + H+ [cytosol] + Gly-Tyr [cytosol] | several | 3.A.1.5.- | MMC1_RS07480 | -
rxn05209_c0: Proton sodium antiport | H+ [cytosol] + Na+ [extracellular space] <=> H+ [extracellular space] + Na+ [cytosol] | several | - | MMC1_RS11700 and MMC1_RS03560 and MMC1_RS03545 | -
rxn10474_c0: cobalt transport in/out via permease (no H+) | Co2+ [cytosol] <=> Co2+ [extracellular space] | several | - | MMC1_RS12950 | -
rxn10473_c0: chlorideion transport out via diffusion | Cl- [cytosol] <=> Cl- [extracellular space] | several | - | MMC1_RS17840 and MMC1_RS17085 | -
rxn05544_c0: oligopeptide-transporting ATPase | H2O [cytosol] + ATP [cytosol] + Ala-Leu [extracellular space] => ADP [cytosol] + Phosphate [cytosol] + H+ [cytosol] + Ala-Leu [cytosol] | several | 3.6.3.23, 3.A.1.5.- | MMC1_RS07480 | -
rxn05171_c0: nitrate-transporting ATPase | H2O [cytosol] + ATP [cytosol] + Nitrate [extracellular space] => ADP [cytosol] + Phosphate [cytosol] + H+ [cytosol] + Nitrate [cytosol] | several | 3.6.3.26, 7.3.2.e | MMC1_RS01370 | -
rxn05517_c0: cadminum transport out via antiport | H+ [extracellular space] + K+ [extracellular space] + Cd2+ [cytosol] <=> H+ [cytosol] + K+ [cytosol] + Cd2+ [extracellular space] | several | - | MMC1_RS17400 | -
rxn05537_c0: oligopeptide-transporting ATPase | H2O [cytosol] + ATP [cytosol] + gly-asp-L [extracellular space] => ADP [cytosol] + Phosphate [cytosol] + H+ [cytosol] + gly-asp-L [cytosol] | several | 3.6.3.23 | MMC1_RS07480 | -
rxn05538_c0: Dipeptide transport via ABC system (gly-pro-L) | H2O [cytosol] + ATP [cytosol] + gly-pro-L [extracellular space] => ADP [cytosol] + Phosphate [cytosol] + H+ [cytosol] + gly-pro-L [cytosol] | several | 3.A.1.5.- | MMC1_RS07480 | -
rxn05651_c0: sulfate transport in via proton symport | Sulfate [extracellular space] + H+ [extracellular space] <=> Sulfate [cytosol] + H+ [cytosol] | several | 2.A.53.-.- | MMC1_RS05530 | -
rxn05644_c0: D-ribose transport out via ABC system | H2O [cytosol] + ATP [cytosol] + D-Ribose [cytosol] => ADP [cytosol] + Phosphate [cytosol] + H+ [cytosol] + D-Ribose [extracellular space] | several | 3.A.1.2.- | MMC1_RS12200 | -
rxn12849_c0: Gly-Leu ABC transporters | H2O [cytosol] + ATP [cytosol] + Gly-Leu [extracellular space] => ADP [cytosol] + Phosphate [cytosol] + H+ [cytosol] + Gly-Leu [cytosol] | several | 3.A.1.5.- | MMC1_RS07480 | -
rxn05468_c0: O2 transport via diffusion | O2 [extracellular space] <=> O2 [cytosol] | several | - | - | -
rxn05534_c0: Dipeptide transport via ABC system (gly-glu) | H2O [cytosol] + ATP [cytosol] + gly-glu-L [extracellular space] => ADP [cytosol] + Phosphate [cytosol] + H+ [cytosol] + gly-glu-L [cytosol] | several | - | MMC1_RS07480 | -
rxn05540_c0: oligopeptide-transporting ATPase | H2O [cytosol] + ATP [cytosol] + Ala-Gln [extracellular space] => ADP [cytosol] + Phosphate [cytosol] + H+ [cytosol] + Ala-Gln [cytosol] | several | 3.6.3.23, 3.A.1.5.- | MMC1_RS07480 | -
rxn05536_c0: Dipeptide transport via ABC system (met-ala) | H2O [cytosol] + ATP [cytosol] + met-L-ala-L [extracellular space] => ADP [cytosol] + Phosphate [cytosol] + H+ [cytosol] + met-L-ala-L [cytosol] | several | 3.A.1.5.- | MMC1_RS07480 | -
rxn05546_c0: Dipeptide transport via ABC system (gly-asn) | H2O [cytosol] + ATP [cytosol] + gly-asn-L [extracellular space] => ADP [cytosol] + Phosphate [cytosol] + H+ [cytosol] + gly-asn-L [cytosol] | several | 3.A.1.5.- | MMC1_RS07480 | -
rxn05543_c0: oligopeptide-transporting ATPase | H2O [cytosol] + ATP [cytosol] + Ala-His [extracellular space] => ADP [cytosol] + Phosphate [cytosol] + H+ [cytosol] + Ala-His [cytosol] | several | 3.6.3.23, 3.A.1.5.- | MMC1_RS07480 | -
rxn05467_c0: CO2 transporter via diffusion | CO2 [extracellular space] <=> CO2 [cytosol] | several | - | - | -
rxn10481_c0: Copper transport via ABC system | H2O [cytosol] + ATP [cytosol] + Cu2+ [extracellular space] => ADP [cytosol] + Phosphate [cytosol] + Cu2+ [cytosol] + H+ [cytosol] | several | - | MMC1_RS12095 and MMC1_RS05145 | -
rxn05528_c0: Copper-transporting ATPase | H2O [cytosol] + ATP [cytosol] + Cu2+ [cytosol] => ADP [cytosol] + Phosphate [cytosol] + Cu2+ [extracellular space] + H+ [cytosol] | several | 3.6.3.-, 3.6.3.4, 3.A.3.-.- | MMC1_RS12095 and MMC1_RS05145 | -
rxn10571_c0: Mg2+-importing ATPase | H2O [cytosol] + ATP [cytosol] + Mg [extracellular space] => ADP [cytosol] + Phosphate [cytosol] + H+ [cytosol] + Mg [cytosol] | several | 3.6.3.2, 7.2.2.m | - | -
rxn05616_c0: magnesium transport in/out via permease (no H+) | Mg [cytosol] <=> Mg [extracellular space] | several | 1.A.35.-.- | MMC1_RS12950 | -